Thermus thermophilus HB8 SEED model (ModelSEED/ProjectNotebooks): Pyruvate metabolism I: anaplerotic reactions, PEP
Organism: Thermus thermophilus HB8
5 reactions and 5 genes.

1. ATP:oxaloacetate carboxy-lyase (transphosphorylating) (rxn00247), EC 4.1.1.49
   ATP + Oxaloacetate + H+ -> ADP + CO2 + Phosphoenolpyruvate  (cytosol)
   Genes: peg.309

2. ATP:pyruvate,orthophosphate phosphotransferase (rxn00151), EC 2.7.9.1
   ATP + Phosphate + Pyruvate + H+ <-> PPi + AMP + Phosphoenolpyruvate  (cytosol)
   Genes: peg.619

3. ATP:pyruvate O2-phosphotransferase (rxn00148), EC 2.7.1.40
   ATP + Pyruvate <-> ADP + Phosphoenolpyruvate  (cytosol)
   Genes: peg.34

4. (S)-Malate:NADP+ oxidoreductase(oxaloacetate-decarboxylating) (rxn00159), EC 1.1.1.38
   NAD + L-Malate -> NADH + CO2 + Pyruvate  (cytosol)
   Genes: peg.653

5. ATP:pyruvate,water phosphotransferase (rxn00147), EC 2.7.9.2
   H2O + ATP + Pyruvate -> Phosphate + AMP + Phosphoenolpyruvate + H+  (cytosol)
   Genes: peg.1812